Cardiolipin Biosynthesis CL(10:0/16:0/20:1(13Z)/26:1(9Z)) (PW005306)

Organism: Saccharomyces cerevisiae S288C
Source: YMDB

Reactions of these enzymes among the pathway's metabolites
1. PA(10:0/16:0) + Hydrogen Ion + Cytidine triphosphate => Pyrophosphate + CDP-DG(10:0/16:0); enzyme: Phosphatidate cytidylyltransferase (CDS1), Phosphatidate cytidylyltransferase, mitochondrial (TAM41)
2. CDP-DG(10:0/16:0) + Glycerol 3-phosphate => PGP(16:0/16:0) + Hydrogen Ion + Cytidine monophosphate; enzyme: CDP-diacylglycerol--glycerol-3-phosphate 3-phosphatidyltransferase (PGS1)
3. PGP(16:0/16:0) + water => phosphate + PG(16:0/16:0); enzyme: Phosphatidylglycerophosphatase GEP4, mitochondrial (GEP4)
4. PG(16:0/16:0) + CDP-DG(20:1(13Z)/26:1(9Z)) => Cytidine monophosphate + Hydrogen Ion + CL(10:0/16:0/20:1(13Z)/26:1(9Z)); enzyme: Cardiolipin synthase (CRD1)
5. CL(10:0/16:0/20:1(13Z)/26:1(9Z)) => 1-MLCL(0:0/10:0/16:0/20:1(13Z)); enzyme: Cld1p (N1P9W4)
6. 2-MLCL(16:0/16:0/16:0/0:0) => CL(10:0/16:0/20:1(13Z)/26:1(9Z)); enzyme: Taz1p (N1NWI7)

Proteins
Probable 1-acyl-sn-glycerol-3-phosphate acyltransferase (SLC1, YDL052C, P33333); Glycerol-3-phosphate O-acyltransferase 1 (GPT1, YBL011W, P32784); Glycerol-3-phosphate O-acyltransferase 2 (GPT2, YKR067W, P36148); Lysophospholipid acyltransferase (ALE1, YOR175C, Q08548); CDP-diacylglycerol--glycerol-3-phosphate 3-phosphatidyltransferase (PGS1, YCL004W, P25578); Phosphatidate cytidylyltransferase (CDS1, YBR029C, P38221); Cardiolipin synthase (CRD1, YDL142C, Q07560); Lipase 5 (TGL5, YOR081C, Q12043); Lipase 4 (TGL4, YKR089C, P36165); Phosphatidylglycerophosphatase GEP4, mitochondrial (GEP4, YHR100C, P38812); Taz1p (N1NWI7); Cld1p (N1P9W4); Mitochondrial distribution and morphology protein 35 (MDM35, YKL053C-A, O60200); Mitochondrial distribution and morphology protein 10 (MDM10, YAL010C, P18409); Maintenance of mitochondrial morphology protein 1 (MMM1, YLL006W, P41800); Mitochondrial distribution and morphology protein 34 (MDM34, YGL219C, P53083); Phosphatidate cytidylyltransferase, mitochondrial (TAM41, YGR046W, P53230); Protein UPS1, mitochondrial (UPS1, YLR193C, Q05776); Lysophosphatidic acid:oleoyl-CoA acyltransferase 1 (LOA1, YPR139C, Q06508); Mitochondrial distribution and morphology protein 12 (MDM12, YOL009C, Q92328)

Metabolites
Coenzyme A; Glycerol 3-phosphate; Pyrophosphate; LPA(16:0/0:0); Cytidine triphosphate; Palmityl-CoA; Dihydroxyacetone phosphate; Cytidine monophosphate; NADPH; NADP; hexadec-2-enoyl-CoA; palmitoyl-CoA; hydron; water; phosphate; PA(16:0/16:1(9Z)); CL(10:0/16:0/20:1(13Z)/26:1(9Z)); 1-MLCL(0:0/10:0/16:0/20:1(13Z)); 2-MLCL(16:0/16:0/16:0/0:0); CDP-DG(10:0/16:0); CDP-DG(20:1(13Z)/26:1(9Z)); PA(10:0/16:0); PGP(16:0/16:0); PG(16:0/16:0); Glycerone phosphate